A KEGG organism pathway
Organism: Pseudomonas alvandae B21-020 (Prokaryotes > Bacteria > other Gammaproteobacteria > Pseudomonas)
Projected from a reference pathway through KEGG orthologs, so not all of it need apply to this organism.

Reaction sequence 1:
(1) GTP => 2,5-Diamino-6-(5-phospho-D-ribosylamino)pyrimidin-4(3H)-one. GTP + 4 H2O <=> Formate + 2,5-Diamino-6-(5-phospho-D-ribosylamino)pyrimidin-4(3H)-one + 2 Orthophosphate (R00425, EC 3.5.4.25). Catalysed by GTP cyclohydrolase II: ribA (LOY40_25695); 3,4-dihydroxy 2-butanone 4-phosphate synthase / GTP cyclohydrolase II: ribBA (LOY40_25725), ribBA (LOY40_12195).
(2) 2,5-Diamino-6-(5-phospho-D-ribosylamino)pyrimidin-4(3H)-one => 5-Amino-6-(5'-phosphoribosylamino)uracil. 2,5-Diamino-6-(5-phospho-D-ribosylamino)pyrimidin-4(3H)-one + H2O <=> 5-Amino-6-(5'-phosphoribosylamino)uracil + Ammonia (R03459, EC 3.5.4.26). Catalysed by diaminohydroxyphosphoribosylaminopyrimidine deaminase / 5-amino-6-(5-phosphoribosylamino)uracil reductase: ribD (LOY40_25735).
(3) 5-Amino-6-(5'-phosphoribosylamino)uracil => 5-Amino-6-(5'-phospho-D-ribitylamino)uracil. 5-Amino-6-(5'-phospho-D-ribitylamino)uracil + NADP+ <=> 5-Amino-6-(5'-phosphoribosylamino)uracil + NADPH + H+ (R03458, EC 1.1.1.193). Catalysed by diaminohydroxyphosphoribosylaminopyrimidine deaminase / 5-amino-6-(5-phosphoribosylamino)uracil reductase: ribD.
(4) 5-Amino-6-(5'-phospho-D-ribitylamino)uracil => 5-Amino-6-(1-D-ribitylamino)uracil. 5-Amino-6-(5'-phospho-D-ribitylamino)uracil + H2O <=> 5-Amino-6-(1-D-ribitylamino)uracil + Orthophosphate (R07280, EC 3.1.3.104). Catalysed by FMN hydrolase / 5-amino-6-(5-phospho-D-ribitylamino)uracil phosphatase: LOY40_28230.
(5) New starting compound: D-Ribulose 5-phosphate => L-3,4-Dihydroxybutan-2-one 4-phosphate. D-Ribulose 5-phosphate <=> L-3,4-Dihydroxybutan-2-one 4-phosphate + Formate (R07281, EC 4.1.99.12). Catalysed by 3,4-dihydroxy 2-butanone 4-phosphate synthase / GTP cyclohydrolase II: ribBA.
(6) 5-Amino-6-(1-D-ribitylamino)uracil + L-3,4-Dihydroxybutan-2-one 4-phosphate => 6,7-Dimethyl-8-(D-ribityl)lumazine. 5-Amino-6-(1-D-ribitylamino)uracil + L-3,4-Dihydroxybutan-2-one 4-phosphate <=> 6,7-Dimethyl-8-(D-ribityl)lumazine + 2 H2O + Orthophosphate (R04457, EC 2.5.1.78). Catalysed by 6,7-dimethyl-8-ribityllumazine synthase: LOY40_06695, ribE (LOY40_25720).
(7) 6,7-Dimethyl-8-(D-ribityl)lumazine => Riboflavin. 2 6,7-Dimethyl-8-(D-ribityl)lumazine <=> Riboflavin + 5-Amino-6-(1-D-ribitylamino)uracil (R00066, EC 2.5.1.9). Catalysed by riboflavin synthase: LOY40_25730.
(8) Riboflavin => FMN. ATP + Riboflavin <=> ADP + FMN (R00549, EC 2.7.1.26). Catalysed by riboflavin kinase / FMN adenylyltransferase: ribF (LOY40_24790).
(9) FMN => FAD. ATP + FMN <=> Diphosphate + FAD (R00161, EC 2.7.7.2). Catalysed by riboflavin kinase / FMN adenylyltransferase: ribF.

Further reactions:
  FMN => Riboflavin. FMN + H2O <=> Riboflavin + Orthophosphate (R00548, EC 3.1.3.102). Catalysed by FMN hydrolase / 5-amino-6-(5-phospho-D-ribitylamino)uracil phosphatase: LOY40_28230.
  FMN => Reduced FMN. Reduced FMN + NAD+ <=> FMN + NADH + H+ (R05705, EC 1.5.1.36). Catalysed by 4-hydroxyphenylacetate 3-hydroxylase, reductase component: LOY40_17210.
  Reduced FMN => Dimethylbenzimidazole. Reduced FMN + Oxygen <=> Dimethylbenzimidazole + D-Erythrose 4-phosphate + H2O (R09083, EC 1.13.11.79). Catalysed by 5,6-dimethylbenzimidazole synthase: bluB (LOY40_07030).
  Dimethylallyl phosphate + Reduced FMN => Prenylated FMNH2. Dimethylallyl phosphate + Reduced FMN <=> Prenylated FMNH2 + Orthophosphate (R11225, EC 2.5.1.129). Catalysed by flavin prenyltransferase: ubiX (LOY40_25375).
  FMN => Reduced FMN. Reduced FMN + NADP+ <=> FMN + NADPH + H+ (R05706, EC 1.5.1.38). Catalysed by FMN reductase: ssuE (LOY40_27805).
  Riboflavin => Reduced riboflavin. Reduced riboflavin + NAD+ <=> Riboflavin + NADH + H+ (R09750, EC 1.5.1.36). Catalysed by 4-hydroxyphenylacetate 3-hydroxylase, reductase component: LOY40_17210.
  FAD => FADH2. FADH2 + NAD+ <=> FAD + NADH + H+ (R09748, EC 1.5.1.36). Catalysed by 4-hydroxyphenylacetate 3-hydroxylase, reductase component: LOY40_17210.
  Dimethylallyl diphosphate => Dimethylallyl phosphate. Dimethylallyl diphosphate + H2O <=> Dimethylallyl phosphate + Orthophosphate (R12896, EC 3.6.1.-). Catalysed by ADP-ribose diphosphatase: LOY40_02790.

Name of this pathway: Riboflavin metabolism - Pseudomonas alvandae B21-020
KEGG pathway pcas00740
Class: Metabolism > Metabolism of cofactors and vitamins

Modules complete in this genome:
  Riboflavin biosynthesis, plants and bacteria, GTP => riboflavin/FMN/FAD (M00125)
